A KEGG organism pathway
Organism: Lentilactobacillus buchneri NRRL B-30929 (Prokaryotes > Bacteria > Bacilli > Lentilactobacillus)
Genes are placed on KEGG's reference pathway by orthology. The organism may not use every step.

Genes:
Lbuc_0622: glycoside hydrolase family 2 TIM barrel [K01190; EC 3.2.1.23]
Lbuc_0623: Beta-galactosidase [K01190; EC 3.2.1.23]
Lbuc_0391: Glucosylceramidase [K01201; EC 3.2.1.45]

Name of this pathway: Other glycan degradation - Lentilactobacillus buchneri NRRL B-30929
KEGG pathway lbh00511
Class: Metabolism > Glycan biosynthesis and metabolism
